One subsystem of AGORA 1.03 Mitsuokella jalaludinii DSM 13811, a genome-scale metabolic model of Mitsuokella jalaludinii DSM 13811: 159 reactions and 105 genes.

1. Demand for ATP, Cytosolic
   ATP + H2O → ADP + H+ + phosphate  (cytosol)

2. DNA replication
   → DNA replication  (cytosol)
   Genes: g.241944.CDS.439 and g.241944.CDS.462 and g.241944.CDS.401 and g.241944.CDS.214 and (g.241944.CDS.791 or g.241944.CDS.471) and g.241944.CDS.1261 and g.241944.CDS.1278 and g.241944.CDS.2142 and unknown genes and g.241944.CDS.1704 and g.241944.CDS.496 and g.241944.CDS.671 and g.241944.CDS.32 and g.241944.CDS.2049 and unknown genes and g.241944.CDS.1750 and g.241944.CDS.971 and g.241944.CDS.2112 and (g.241944.CDS.278 or g.241944.CDS.121 or g.241944.CDS.1191) and g.241944.CDS.651 and g.241944.CDS.1727

3. Protein biosynthesis
   → Protein biosynthesis  (cytosol)
   Genes: unknown gene and g.241944.CDS.1341 and g.241944.CDS.847 and unknown gene and g.241944.CDS.965 and g.241944.CDS.1714 and g.241944.CDS.1199 and unknown gene and g.241944.CDS.1707 and g.241944.CDS.1110 and g.241944.CDS.1102 and g.241944.CDS.918 and g.241944.CDS.1398 and g.241944.CDS.1662 and g.241944.CDS.688 and g.241944.CDS.105 and g.241944.CDS.1291 and g.241944.CDS.102 and g.241944.CDS.14 and g.241944.CDS.1412 and g.241944.CDS.1221 and g.241944.CDS.1657 and g.241944.CDS.592 and g.241944.CDS.1382 and g.241944.CDS.1070 and g.241944.CDS.1718 and g.241944.CDS.860 and g.241944.CDS.683 and g.241944.CDS.1097 and g.241944.CDS.1911 and g.241944.CDS.1880 and g.241944.CDS.1701 and g.241944.CDS.1039 and g.241944.CDS.1394 and g.241944.CDS.1428 and (g.241944.CDS.526 or g.241944.CDS.386) and g.241944.CDS.1266 and g.241944.CDS.1477 and g.241944.CDS.1708 and g.241944.CDS.1661 and g.241944.CDS.345 and g.241944.CDS.1689 and g.241944.CDS.820 and g.241944.CDS.1522 and g.241944.CDS.583 and g.241944.CDS.1200 and g.241944.CDS.1706 and g.241944.CDS.1294 and g.241944.CDS.1441 and g.241944.CDS.854 and g.241944.CDS.1510 and g.241944.CDS.419 and g.241944.CDS.1907 and g.241944.CDS.1544 and g.241944.CDS.973 and g.241944.CDS.551 and g.241944.CDS.1569 and g.241944.CDS.1349 and g.241944.CDS.618 and g.241944.CDS.158 and g.241944.CDS.1331 and g.241944.CDS.1153 and g.241944.CDS.1325 and g.241944.CDS.1380 and g.241944.CDS.446 and g.241944.CDS.260 and g.241944.CDS.1430 and g.241944.CDS.556 and g.241944.CDS.595 and g.241944.CDS.1485 and g.241944.CDS.1131 and g.241944.CDS.1842 and g.241944.CDS.1265 and unknown gene and g.241944.CDS.1269 and g.241944.CDS.1660 and g.241944.CDS.881

4. RNA transcription
   → RNA transcription  (cytosol)
   Genes: g.241944.CDS.722 and g.241944.CDS.74 and g.241944.CDS.2131 and g.241944.CDS.261 and g.241944.CDS.1255 and unknown gene and g.241944.CDS.1389 and g.241944.CDS.713 and g.241944.CDS.1896 and g.241944.CDS.1423 and unknown genes

Boundary reactions, cytosol, leaves the system: 2-(Hydroxymethyl)phenol; L-homocysteine.

Boundary reactions, cytosol, both ways: 4,5-dihydroxy-2,3-pentanedione; Produced biomass.

Boundary reactions, extracellular space, both ways: meso-2,6-Diaminoheptanedioate; 2-Demethylmenaquinone 8; 2-Oxobutanoate; 3-methyl-2-oxopentanoate; acetate; acetaldehyde; N-acetyl-D-glucosamine; Adenine; 2-Oxoglutarate; L-alanine; L-alanyl-L-aspartate; L-alanyl-L-glutamine; L-alanyl-L-glutamate; L-alanylglycine; L-alanyl-L-histidine; L-alanyl-L-leucine; L-alanyl-L-threonine; Allantoin; AMP; L-arabinose; Arbutin; L-argininium(1+); L-asparagine; L-aspartate(1-); (R)-3-hydroxybutyrate; Biotin; calcium(2+); Cob(I)alamin; Cadmium; cellobiose; L-cysteinylglycine; Choline; chorismate; Chloride; carbon dioxide; Co2+; chromate; cytosine; Cu2+; L-cysteine; Cytidine; 2-deoxyadenosine; Deoxycytidine; Deoxyguanosine; 2-deoxy-D-ribose; Fe2+; Fe3+; Ferrichrome; Folate; Formate; D-Fructose; Fumarate; D-Galactose; galactitol; D-Glucosamine; glycolaldehyde; D-glucose; L-glutamine; L-glutamate(1-); Glycine; Glycyl-L-asparagine; Glycyl-L-aspartate; Glycerol; Gly-Cys; Glycyl-L-glutamine; Glycyl-L-glutamate; Glycylleucine; Glycyl-L-methionine; Glycylphenylalanine; Glycylproline; Glycyl-L-tyrosine; Reduced glutathione; Guanine; proton; Hydrogen; Water; Hg2+; L-histidine; Hypoxanthine; L-isoleucine; indole-3-acetate; myo-inositol; Inosine; potassium; (R)-lactate; (S)-lactate; Lactose; L-leucine; L-lysinium(1+); (S)-malate(2-); Maltose; D-Mannose; Melibiose; D-Methionine; L-methionine; L-methionyl-L-alanine; L-methionine-R-sulfoxide; L-Methionine Sulfoxide; magnesium; Mn2+; D-Mannitol; Menaquinone 8; Nitrogen; Sodium; Nicotinate; Ammonium; NMN; Nitrite; Nitrate; O2; octadecanoate (n-C18:0); Ornithine; Lead; L-phenylalanine; Protoheme; hydrogenphosphate; (R)-Pantothenate; propionate; Diphosphate; L-proline; Putrescine; Pyridoxamine; Pyridoxal; Pyridoxine; Ubiquinone-8; Raffinose; D-ribose; Salicin; D-glucitol; L-serine; Siroheme; sulfate; Spermidine; starch, structure 1 (1,6-{7[1,4-Glc], 4[1,4-Glc]}); starch, structure 2 (1,6-{2[1,4-Glc], [1,4-Glc]}); Succinate; Sucrose; Taurine; Thiamin; L-threonine; Thymidine; Trehalose; L-tryptophan; tetradecanoate (n-C14:0); L-tyrosine; uracil; Uridine; L-valine; Xanthine; aldehydo-D-xylose.

Boundary reactions, extracellular space, both ways: Zinc.

Genes: g.241944.CDS.439, g.241944.CDS.462, g.241944.CDS.401, g.241944.CDS.214, g.241944.CDS.791, g.241944.CDS.471, g.241944.CDS.1261, g.241944.CDS.1278, g.241944.CDS.2142, g.241944.CDS.1704, g.241944.CDS.496, g.241944.CDS.671, g.241944.CDS.32, g.241944.CDS.2049, g.241944.CDS.1750, g.241944.CDS.971, g.241944.CDS.2112, g.241944.CDS.278, g.241944.CDS.121, g.241944.CDS.1191, g.241944.CDS.651, g.241944.CDS.1727, g.241944.CDS.1341, g.241944.CDS.847, g.241944.CDS.965, g.241944.CDS.1714, g.241944.CDS.1199, g.241944.CDS.1707, g.241944.CDS.1110, g.241944.CDS.1102, g.241944.CDS.918, g.241944.CDS.1398, g.241944.CDS.1662, g.241944.CDS.688, g.241944.CDS.105, g.241944.CDS.1291, g.241944.CDS.102, g.241944.CDS.14, g.241944.CDS.1412, g.241944.CDS.1221, g.241944.CDS.1657, g.241944.CDS.592, g.241944.CDS.1382, g.241944.CDS.1070, g.241944.CDS.1718, g.241944.CDS.860, g.241944.CDS.683, g.241944.CDS.1097, g.241944.CDS.1911, g.241944.CDS.1880, g.241944.CDS.1701, g.241944.CDS.1039, g.241944.CDS.1394, g.241944.CDS.1428, g.241944.CDS.526, g.241944.CDS.386, g.241944.CDS.1266, g.241944.CDS.1477, g.241944.CDS.1708, g.241944.CDS.1661, g.241944.CDS.345, g.241944.CDS.1689, g.241944.CDS.820, g.241944.CDS.1522, g.241944.CDS.583, g.241944.CDS.1200, g.241944.CDS.1706, g.241944.CDS.1294, g.241944.CDS.1441, g.241944.CDS.854, g.241944.CDS.1510, g.241944.CDS.419, g.241944.CDS.1907, g.241944.CDS.1544, g.241944.CDS.973, g.241944.CDS.551, g.241944.CDS.1569, g.241944.CDS.1349, g.241944.CDS.618, g.241944.CDS.158, g.241944.CDS.1331, g.241944.CDS.1153, g.241944.CDS.1325, g.241944.CDS.1380, g.241944.CDS.446, g.241944.CDS.260, g.241944.CDS.1430, g.241944.CDS.556, g.241944.CDS.595, g.241944.CDS.1485, g.241944.CDS.1131, g.241944.CDS.1842, g.241944.CDS.1265, g.241944.CDS.1269, g.241944.CDS.1660, g.241944.CDS.881, g.241944.CDS.722, g.241944.CDS.74, g.241944.CDS.2131, g.241944.CDS.261, g.241944.CDS.1255, g.241944.CDS.1389, g.241944.CDS.713, g.241944.CDS.1896, g.241944.CDS.1423

Subsystem: Exchange/demand reaction